Pathway: Nucleotide metabolism - Aspergillus oryzae
KEGG pathway aor01232
Organism: Aspergillus oryzae (Eukaryotes > Fungi > Ascomycetes > Eurotiomycetes)
Genes are placed on KEGG's reference pathway by orthology. The organism may not use every step.
Class: Pathway map

Deoxyribonucleotide biosynthesis, ADP/GDP/CDP/UDP => dATP/dGTP/dCTP/dUTP (module M00053, complete in this genome):
1. ADP => dADP. dADP + Thioredoxin disulfide + H2O <=> Thioredoxin + ADP (R02017, EC 1.17.4.1). Catalysed by ribonucleoside-diphosphate reductase subunit M1: unnamed protein product (AO090023000916); ribonucleoside-diphosphate reductase subunit M2: unnamed protein product (AO090120000352).
2. dADP <=> dATP. ATP + dADP <=> ADP + dATP (R01137, EC 2.7.4.6). Catalysed by nucleoside-diphosphate kinase: unnamed protein product (AO090102000558).
3. New starting compound: GDP => dGDP. dGDP + Thioredoxin disulfide + H2O <=> GDP + Thioredoxin (R02019, EC 1.17.4.1). Catalysed by ribonucleoside-diphosphate reductase subunit M1: unnamed protein product; ribonucleoside-diphosphate reductase subunit M2: unnamed protein product.
4. dGDP <=> dGTP. ATP + dGDP <=> ADP + dGTP (R01857, EC 2.7.4.6). Catalysed by nucleoside-diphosphate kinase: unnamed protein product.
5. New starting compound: CDP => dCDP. dCDP + Thioredoxin disulfide + H2O <=> Thioredoxin + CDP (R02024, EC 1.17.4.1). Catalysed by ribonucleoside-diphosphate reductase subunit M1: unnamed protein product; ribonucleoside-diphosphate reductase subunit M2: unnamed protein product.
6. dCDP <=> dCTP. ATP + dCDP <=> ADP + dCTP (R02326, EC 2.7.4.6). Catalysed by nucleoside-diphosphate kinase: unnamed protein product.
7. New starting compound: UDP <=> dUDP. dUDP + Thioredoxin disulfide + H2O <=> Thioredoxin + UDP (R02018, EC 1.17.4.1). Catalysed by ribonucleoside-diphosphate reductase subunit M1: unnamed protein product; ribonucleoside-diphosphate reductase subunit M2: unnamed protein product.
8. dUDP <=> dUTP. ATP + dUDP <=> ADP + dUTP (R02331, EC 2.7.4.6). Catalysed by nucleoside-diphosphate kinase: unnamed protein product.

Pyrimidine deoxyribonucleotide biosynthesis, UDP => dTTP (module M00938, complete in this genome):
1. UDP <=> dUDP. Reaction R02018 (unnamed protein product), as in step 7 of module M00053.
2. dUDP <=> dUTP. Reaction R02331 (unnamed protein product), as in step 8 of module M00053.
3. dUTP => dUMP. dUTP + H2O <=> dUMP + Diphosphate (R02100, EC 3.6.1.23). Catalysed by dUTP diphosphatase: unnamed protein product (AO090005000780).
4. dUMP => dTMP. dUMP + 5,10-Methylenetetrahydrofolate <=> Dihydrofolate + dTMP (R02101, EC 2.1.1.45). Catalysed by thymidylate synthase: unnamed protein product (AO090206000066).
5. dTMP => dTDP. ATP + dTMP <=> ADP + dTDP (R02094, EC 2.7.4.9). Catalysed by dTMP kinase: unnamed protein product (AO090102000555).
6. dTDP <=> dTTP. ATP + dTDP <=> ADP + dTTP (R02093, EC 2.7.4.6). Catalysed by nucleoside-diphosphate kinase: unnamed protein product.

Adenine ribonucleotide biosynthesis, IMP => ADP,ATP (module M00049, complete in this genome):
1. IMP => N6-(1,2-Dicarboxyethyl)-AMP. GTP + IMP + L-Aspartate <=> GDP + Orthophosphate + N6-(1,2-Dicarboxyethyl)-AMP (R01135, EC 6.3.4.4). Catalysed by adenylosuccinate synthase: unnamed protein product (AO090005001150).
2. N6-(1,2-Dicarboxyethyl)-AMP => AMP. N6-(1,2-Dicarboxyethyl)-AMP <=> Fumarate + AMP (R01083, EC 4.3.2.2). Catalysed by adenylosuccinate lyase: unnamed protein product (AO090026000450).
3. AMP <=> ADP. ATP + AMP <=> 2 ADP (R00127, EC 2.7.4.3). Catalysed by adenylate kinase: unnamed protein product (AO090012001004); adenylate kinase: unnamed protein product (AO090009000705). Alternatively: Nucleoside triphosphate + AMP <=> NDP + ADP (R00333, EC 2.7.4.10). Catalysed by nucleoside-triphosphate--adenylate kinase: unnamed protein product (AO090005000758).
4. ADP <=> ATP. ATP + NDP <=> ADP + Nucleoside triphosphate (R00331, EC 2.7.4.6). Catalysed by nucleoside-diphosphate kinase: unnamed protein product.

Pyrimidine ribonucleotide biosynthesis, UMP => UDP/UTP,CDP/CTP (module M00052, complete in this genome):
1. UMP <=> UDP. ATP + UMP <=> ADP + UDP (R00158, EC 2.7.4.14). Catalysed by UMP-CMP kinase: unnamed protein product (AO090026000815), unnamed protein product (AO090102000574).
2. UDP <=> UTP. ATP + UDP <=> ADP + UTP (R00156, EC 2.7.4.6). Catalysed by nucleoside-diphosphate kinase: unnamed protein product.
3. UTP => CTP. ATP + UTP + Ammonia <=> ADP + Orthophosphate + CTP (R00571, EC 6.3.4.2). Catalysed by CTP synthase: unnamed protein product (AO090026000606). Alternatively: ATP + UTP + L-Glutamine + H2O <=> ADP + Orthophosphate + CTP + L-Glutamate (R00573, EC 6.3.4.2). Catalysed by CTP synthase: unnamed protein product.
4. CTP <=> CDP. ATP + CDP <=> ADP + CTP (R00570, EC 2.7.4.6). Catalysed by nucleoside-diphosphate kinase: unnamed protein product.

Adenine ribonucleotide degradation, AMP => Urate (module M00958, partly present):
1. AMP => IMP. AMP + H2O <=> IMP + Ammonia (R00181, EC 3.5.4.6). Catalysed by AMP deaminase: unnamed protein product (AO090010000778).
2. IMP => Inosine. IMP + H2O <=> Inosine + Orthophosphate (R01126, EC 3.1.3.99, 3.1.3.-). Catalysed by IMP and pyridine-specific 5'-nucleotidase: unnamed protein product (AO090003001389).
3. From the substrate of step 1: AMP => Adenosine. Reaction R00183. No gene is listed for this step.
4. Adenosine => Inosine. Adenosine + H2O <=> Inosine + Ammonia (R01560, EC 3.5.4.4). Catalysed by adenosine deaminase: unnamed protein product (AO090026000211); adenosine deaminase CECR1: unnamed protein product (AO090003000444), unnamed protein product (AO090011000062).
5. Inosine <=> Hypoxanthine. Reaction R01863. No gene is listed for this step.
6. Hypoxanthine => Xanthine. Hypoxanthine + NAD+ + H2O <=> Xanthine + NADH + H+ (R01768, EC 1.17.1.4). Catalysed by xanthine dehydrogenase/oxidase: unnamed protein product (AO090003001099). Alternatively: Hypoxanthine + Oxygen + H2O <=> Xanthine + Hydrogen peroxide (R01769, EC 1.17.3.2). Catalysed by xanthine dehydrogenase/oxidase: unnamed protein product.
7. Xanthine => Urate. Xanthine + NAD+ + H2O <=> Urate + NADH + H+ (R02103, EC 1.17.1.4). Catalysed by xanthine dehydrogenase/oxidase: unnamed protein product. Alternatively: Xanthine + H2O + Oxygen <=> Urate + Hydrogen peroxide (R02107, EC 1.17.3.2). Catalysed by xanthine dehydrogenase/oxidase: unnamed protein product.

Guanine ribonucleotide biosynthesis, IMP => GDP,GTP (module M00050, partly present):
1. IMP => Xanthosine 5'-phosphate. IMP + NAD+ + H2O <=> Xanthosine 5'-phosphate + NADH + H+ (R01130, EC 1.1.1.205). Catalysed by IMP dehydrogenase: unnamed protein product (AO090120000224).
2. Xanthosine 5'-phosphate => GMP. ATP + Xanthosine 5'-phosphate + Ammonia <=> AMP + Diphosphate + GMP (R01230, EC 6.3.5.2). Catalysed by GMP synthase (glutamine-hydrolysing): unnamed protein product (AO090026000141). Alternatively: ATP + Xanthosine 5'-phosphate + L-Glutamine + H2O <=> AMP + Diphosphate + GMP + L-Glutamate (R01231, EC 6.3.5.2). Catalysed by GMP synthase (glutamine-hydrolysing): unnamed protein product.
3. GMP <=> GDP. Reaction R00332. No gene is listed for this step.
4. GDP <=> GTP. ATP + GDP <=> ADP + GTP (R00330, EC 2.7.4.6). Catalysed by nucleoside-diphosphate kinase: unnamed protein product.

Further reactions:
* Guanine => Xanthine. Guanine + H2O <=> Xanthine + Ammonia (R01676, EC 3.5.4.3). Catalysed by guanine deaminase: unnamed protein product (AO090011000350), unnamed protein product (AO090023000256).
* ADP => AMP. ADP + H2O <=> AMP + Orthophosphate (R00122, EC 3.6.1.5). Catalysed by Golgi apyrase: unnamed protein product (AO090026000750).
* Adenine <=> AMP. AMP + Diphosphate <=> Adenine + 5-Phospho-alpha-D-ribose 1-diphosphate (R00190, EC 2.4.2.7). Catalysed by adenine phosphoribosyltransferase: unnamed protein product (AO090038000610).
* Adenine => Hypoxanthine. Adenine + H2O <=> Hypoxanthine + Ammonia (R01244, EC 3.5.4.2). Catalysed by adenine deaminase: unnamed protein product (AO090011000781).
* GDP => GMP. GDP + H2O <=> GMP + Orthophosphate (R00328, EC 3.6.1.5). Catalysed by Golgi apyrase: unnamed protein product.
* dGMP => Deoxyguanosine. dGMP + H2O <=> Deoxyguanosine + Orthophosphate (R01968, EC 3.1.3.89). Catalysed by 5'-deoxynucleotidase: unnamed protein product (AO090026000479).
* CDP => CMP. CDP + H2O <=> CMP + Orthophosphate (R00514, EC 3.6.1.5). Catalysed by Golgi apyrase: unnamed protein product.
* Cytosine => Uracil. Cytosine + H2O <=> Uracil + Ammonia (R00974, EC 3.5.4.1). Catalysed by cytosine/creatinine deaminase: unnamed protein product (AO090003000802).
* Uracil => UMP. UMP + Diphosphate <=> Uracil + 5-Phospho-alpha-D-ribose 1-diphosphate (R00966, EC 2.4.2.9). Catalysed by uracil phosphoribosyltransferase: unnamed protein product (AO090009000714), unnamed protein product (AO090102000246).
* Uridine => UMP. ATP + Uridine <=> ADP + UMP (R00964, EC 2.7.1.48). Catalysed by uridine kinase: unnamed protein product (AO090001000654).
* Uridine => UMP. GTP + Uridine <=> GDP + UMP (R00968, EC 2.7.1.48). Catalysed by uridine kinase: unnamed protein product.
* Uridine => Uracil. Uridine + H2O <=> Uracil + D-Ribose (R01080, EC 3.2.2.3). Catalysed by uridine nucleosidase: unnamed protein product (AO090009000391).
* Cytidine => CMP. ATP + Cytidine <=> ADP + CMP (R00513, EC 2.7.1.48). Catalysed by uridine kinase: unnamed protein product.
* CMP <=> CDP. ATP + CMP <=> ADP + CDP (R00512, EC 2.7.4.14). Catalysed by UMP-CMP kinase: unnamed protein product.
* Cytidine => CMP. GTP + Cytidine <=> GDP + CMP (R00517, EC 2.7.1.48). Catalysed by uridine kinase: unnamed protein product.
* dCMP => dUMP. dCMP + H2O <=> dUMP + Ammonia (R01663, EC 3.5.4.12). Catalysed by dCMP deaminase: unnamed protein product (AO090001000741).
* dUMP => dUDP. ATP + dUMP <=> ADP + dUDP (R02098, EC 2.7.4.9). Catalysed by dTMP kinase: unnamed protein product.
* dUMP => Deoxyuridine. dUMP + H2O <=> Deoxyuridine + Orthophosphate (R02102, EC 3.1.3.89). Catalysed by 5'-deoxynucleotidase: unnamed protein product.
* dCMP => Deoxycytidine. dCMP + H2O <=> Deoxycytidine + Orthophosphate (R01664, EC 3.1.3.89). Catalysed by 5'-deoxynucleotidase: unnamed protein product.
* dCMP <=> dCDP. ATP + dCMP <=> ADP + dCDP (R01665, EC 2.7.4.14). Catalysed by UMP-CMP kinase: unnamed protein product.
* dTMP => Thymidine. dTMP + H2O <=> Thymidine + Orthophosphate (R01569, EC 3.1.3.89). Catalysed by 5'-deoxynucleotidase: unnamed protein product.
* dTDP => dTMP. dTDP + H2O <=> dTMP + Orthophosphate (R02092, EC 3.6.1.5). Catalysed by Golgi apyrase: unnamed protein product.
* dTTP => dTDP. dTTP + H2O <=> dTDP + Orthophosphate (R02095, EC 3.6.1.5). Catalysed by Golgi apyrase: unnamed protein product.
* dTTP => dTMP. dTTP + H2O <=> dTMP + Diphosphate (R11323, EC 3.6.1.-). Catalysed by nucleoside triphosphate pyrophosphatase: unnamed protein product (AO090005001144).
* Adenosine <=> AMP. ATP + Adenosine <=> ADP + AMP (R00185, EC 2.7.1.20). Catalysed by adenosine kinase: unnamed protein product (AO090009000617).
* ATP => ADP. ATP + H2O <=> ADP + Orthophosphate (R00086, EC 3.6.1.5). Catalysed by Golgi apyrase: unnamed protein product.
* GTP => GDP. GTP + H2O <=> GDP + Orthophosphate (R00335, EC 3.6.1.5). Catalysed by Golgi apyrase: unnamed protein product.
* UTP => UDP. UTP + H2O <=> UDP + Orthophosphate (R00159, EC 3.6.1.5). Catalysed by Golgi apyrase: unnamed protein product.
* UTP => UMP. UTP + H2O <=> UMP + Diphosphate (R00662, EC 3.6.1.-). Catalysed by nucleoside triphosphate pyrophosphatase: unnamed protein product.
* CTP => CMP. CTP + H2O <=> CMP + Diphosphate (R00515, EC 3.6.1.-). Catalysed by nucleoside triphosphate pyrophosphatase: unnamed protein product.
* CTP => CDP. CTP + H2O <=> CDP + Orthophosphate (R00569, EC 3.6.1.5). Catalysed by Golgi apyrase: unnamed protein product.
* XTP => Xanthosine 5'-phosphate. XTP + H2O <=> Xanthosine 5'-phosphate + Diphosphate (R02720, EC 3.6.1.66). Catalysed by XTP/dITP diphosphohydrolase: unnamed protein product (AO090010000228).
* dIDP <=> dITP. ATP + dIDP <=> ADP + dITP (R03530, EC 2.7.4.6). Catalysed by nucleoside-diphosphate kinase: unnamed protein product.
* dITP => 2'-Deoxyinosine 5'-phosphate. dITP + H2O <=> 2'-Deoxyinosine 5'-phosphate + Diphosphate (R03531, EC 3.6.1.66). Catalysed by XTP/dITP diphosphohydrolase: unnamed protein product.
* 2'-Deoxyinosine 5'-phosphate => Deoxyinosine. 2'-Deoxyinosine 5'-phosphate + H2O <=> Deoxyinosine + Orthophosphate (R12958, EC 3.1.3.89). Catalysed by 5'-deoxynucleotidase: unnamed protein product.
* ITP => IDP. ITP + H2O <=> IDP + Orthophosphate (R00719, EC 3.6.1.5). Catalysed by Golgi apyrase: unnamed protein product.
* IDP <=> ITP. ATP + IDP <=> ADP + ITP (R00722, EC 2.7.4.6). Catalysed by nucleoside-diphosphate kinase: unnamed protein product.
* IDP => IMP. IDP + H2O <=> IMP + Orthophosphate (R00961, EC 3.6.1.5). Catalysed by Golgi apyrase: unnamed protein product.
* dAMP <=> dADP. ATP + dAMP <=> ADP + dADP (R01547, EC 2.7.4.3). Catalysed by adenylate kinase: unnamed protein product; adenylate kinase: unnamed protein product.
* dAMP => Deoxyadenosine. dAMP + H2O <=> Deoxyadenosine + Orthophosphate (R02088, EC 3.1.3.89). Catalysed by 5'-deoxynucleotidase: unnamed protein product.
* Deoxyadenosine => Deoxyinosine. Deoxyadenosine + H2O <=> Deoxyinosine + Ammonia (R02556, EC 3.5.4.4). Catalysed by adenosine deaminase: unnamed protein product; adenosine deaminase CECR1: unnamed protein product.

Modules complete in this genome:
* Adenine ribonucleotide biosynthesis, IMP => ADP,ATP (M00049)
* Pyrimidine ribonucleotide biosynthesis, UMP => UDP/UTP,CDP/CTP (M00052)
* Deoxyribonucleotide biosynthesis, ADP/GDP/CDP/UDP => dATP/dGTP/dCTP/dUTP (M00053)
* Pyrimidine deoxyribonucleotide biosynthesis, UDP => dTTP (M00938)
